Cardiolipin Biosynthesis CL(i-12:0/i-17:0/18:2(9Z,11Z)/20:0) (PW549263)

Organism: Mus musculus
Category: Metabolic
Propagated by homology from PW473099

Description
Cardiolipin (CL) is an important component of the inner mitochondrial membrane where it constitutes about 20% of the total lipid composition. It is essential for the optimal function of numerous enzymes that are involved in mitochondrial energy metabolism (Wikipedia). Cardiolipin biosynthesis occurs mainly in the mitochondria, but there also exists an alternative synthesis route for CDP-diacylglycerol that takes place in the endoplasmic reticulum. This second route may supplement this pathway. All membrane-localized enzymes are coloured dark green in the image. First, dihydroxyacetone phosphate (or glycerone phosphate) from glycolysis is used by the cytosolic enzyme glycerol-3-phosphate dehydrogenase [NAD(+)] to synthesize sn-glycerol 3-phosphate. Second, the mitochondrial outer membrane enzyme glycerol-3-phosphate acyltransferase esterifies an acyl-group to the sn-1 position of sn-glycerol 3-phosphate to form 1-acyl-sn-glycerol 3-phosphate (lysophosphatidic acid or LPA). Third, the enzyme 1-acyl-sn-glycerol-3-phosphate acyltransferase converts LPA into phosphatidic acid (PA or 1,2-diacyl-sn-glycerol 3-phosphate) by esterifying an acyl-group to the sn-2 position of the glycerol backbone. PA is then transferred to the inner mitochondrial membrane to continue cardiolipin synthesis. Fourth, magnesium-dependent phosphatidate cytidylyltransferase catalyzes the conversion of PA into CDP-diacylglycerol. Fifth, CDP-diacylglycerol--glycerol-3-phosphate 3-phosphatidyltransferase synthesizes phosphatidylglycerophosphate (PGP). Sixth, phosphatidylglycerophosphatase and protein-tyrosine phosphatase dephosphorylates PGP to form phosphatidylglycerol (PG). Last, cardiolipin synthase catalyzes the synthesis of cardiolipin by transferring a phosphatidyl group from a second CDP-diacylglycerol to PG. It requires a divalent metal cation cofactor.

Reactions among these elements
1. Dihydroxyacetone phosphate + NADH => Glycerol 3-phosphate + NAD; catalysed by Glycerol-3-phosphate dehydrogenase [NAD(+)], cytoplasmic (Gpd1)
2. Isododecanoyl-CoA + Glycerol 3-phosphate => Coenzyme A + LysoPA(i-12:0/0:0); catalysed by Glycerol-3-phosphate acyltransferase
3. LysoPA(i-12:0/0:0) + Isoheptadecanoyl-CoA => PA(i-12:0/i-17:0) + Coenzyme A; catalysed by 1-Acyl-sn-glycerol-3-phosphate acyltransferase epsilon
4. Cytidine triphosphate + PA(i-12:0/i-17:0) => Pyrophosphate + CDP-DG(i-12:0/i-17:0); catalysed by Phosphatidate cytidylyltransferase 2
5. CDP-DG(i-12:0/i-17:0) + Glycerol 3-phosphate => PGP(i-12:0/i-17:0) + Cytidine monophosphate; catalysed by CDP-diacylglycerol--glycerol-3-phosphate 3-phosphatidyltransferase, mitochondrial

Proteins
Glycerol-3-phosphate dehydrogenase [NAD(+)], cytoplasmic (Gpd1, P13707); Glycerol-3-phosphate dehydrogenase [NAD(+)], cytoplasmic (Gpd1, Q5DTS5); 1-Acyl-sn-glycerol-3-phosphate acyltransferase epsilon (Agpat5, Q9D1E8); 1-acyl-sn-glycerol-3-phosphate acyltransferase epsilon (Agpat5, Q8CGN6); Phosphatidate cytidylyltransferase 2 (Cds2, Q99L43); Phosphatidate cytidylyltransferase 2 (Cds2, Q6NSU1); CDP-diacylglycerol--glycerol-3-phosphate 3-phosphatidyltransferase, mitochondrial (Pgs1, Q8BHF7); CDP-diacylglycerol--glycerol-3-phosphate 3-phosphatidyltransferase, mitochondrial (Pgs1, Q8R4R7); Phosphatidylglycerophosphatase and protein-tyrosine phosphatase 1 (Ptpmt1, Q66GT5); Phosphatidylglycerophosphatase and protein-tyrosine phosphatase 1 (Ptpmt1, Q9D622); Glycerol-3-phosphate acyltransferase; Cardiolipin synthase

Genes in the diagram
Gpam, Crls1

Metabolites
CDP-DG(i-12:0/i-17:0); Coenzyme A; Cytidine monophosphate; Cytidine triphosphate; Dihydroxyacetone phosphate; Glycerol 3-phosphate; Hydrogen Ion; Isododecanoyl-CoA; Isoheptadecanoyl-CoA; LysoPA(i-12:0/0:0); NAD; NADH; PA(i-12:0/i-17:0); PG(16:0/16:0); PGP(i-12:0/i-17:0); Phosphate; Pyrophosphate; Water